A KEGG organism pathway
Organism: Streptomyces liangshanensis (Prokaryotes > Bacteria > Actinomycetota > Streptomyces) (part 2 of 2)
Projected from a reference pathway through KEGG orthologs, so not all of it need apply to this organism.

[Reaction sequence 14]
(5) Orotate + 5-Phospho-alpha-D-ribose 1-diphosphate => Orotidine 5'-phosphate. Orotidine 5'-phosphate + Diphosphate <=> Orotate + 5-Phospho-alpha-D-ribose 1-diphosphate (R01870, EC 2.4.2.10). Catalysed by orotate phosphoribosyltransferase: HA039_15670.
(6) Orotidine 5'-phosphate => UMP. Orotidine 5'-phosphate <=> UMP + CO2 (R00965, EC 4.1.1.23). Catalysed by orotidine-5'-phosphate decarboxylase: pyrF (HA039_28855).

[Reaction sequence 15 (genes listed for only part of it)]
(1) Sulfur-carrier protein => Adenylyl-[sulfur-carrier protein]. Reaction R07459. No gene is listed for this step.
(2) Adenylyl-[sulfur-carrier protein] => Thiocarboxy-[sulfur-carrier protein]. Reaction R07461. No gene is listed for this step.
(3) New starting compound: Glycine => Iminoglycine. Glycine + Oxygen <=> Iminoglycine + Hydrogen peroxide (R07463, EC 1.4.3.19). Catalysed by glycine oxidase: thiO (HA039_25525).
(4) 1-Deoxy-D-xylulose 5-phosphate + Iminoglycine + Thiocarboxy-[sulfur-carrier protein] => 2-[(2R,5Z)-2-Carboxy-4-methylthiazol-5(2H)-ylidene]ethyl phosphate. 1-Deoxy-D-xylulose 5-phosphate + Iminoglycine + Thiocarboxy-[sulfur-carrier protein] <=> 2-[(2R,5Z)-2-Carboxy-4-methylthiazol-5(2H)-ylidene]ethyl phosphate + Sulfur-carrier protein + 2 H2O (R10247, EC 2.8.1.10). Catalysed by thiazole synthase: HA039_25515.
(5) 2-[(2R,5Z)-2-Carboxy-4-methylthiazol-5(2H)-ylidene]ethyl phosphate => 2-(2-Carboxy-4-methylthiazol-5-yl)ethyl phosphate. Reaction R09977. No gene is listed for this step.
(6) New starting compound: Aminoimidazole ribotide => 4-Amino-2-methyl-5-(phosphooxymethyl)pyrimidine. Aminoimidazole ribotide + S-Adenosyl-L-methionine <=> 4-Amino-2-methyl-5-(phosphooxymethyl)pyrimidine + 5'-Deoxyadenosine + L-Methionine + Formate + CO (R03472, EC 4.1.99.17). Catalysed by phosphomethylpyrimidine synthase: thiC (HA039_17320).
(7) 4-Amino-2-methyl-5-(phosphooxymethyl)pyrimidine => 4-Amino-5-hydroxymethyl-2-methylpyrimidine diphosphate. ATP + 4-Amino-2-methyl-5-(phosphooxymethyl)pyrimidine <=> ADP + 4-Amino-5-hydroxymethyl-2-methylpyrimidine diphosphate (R04509, EC 2.7.4.7). Catalysed by hydroxymethylpyrimidine/phosphomethylpyrimidine kinase: thiD (HA039_09200).
(8) 4-Amino-5-hydroxymethyl-2-methylpyrimidine diphosphate + 2-(2-Carboxy-4-methylthiazol-5-yl)ethyl phosphate => Thiamin monophosphate. 4-Amino-5-hydroxymethyl-2-methylpyrimidine diphosphate + 2-(2-Carboxy-4-methylthiazol-5-yl)ethyl phosphate <=> Thiamin monophosphate + Diphosphate + CO2 (R10712, EC 2.5.1.3). Catalysed by thiamine-phosphate pyrophosphorylase: HA039_25545.
(9) Thiamin monophosphate => Thiamin diphosphate. ATP + Thiamin monophosphate <=> ADP + Thiamin diphosphate (R00617, EC 2.7.4.16). Catalysed by thiamine-monophosphate kinase: HA039_09205.

[Reaction sequence 16 (genes listed for only part of it)]
(1) L-Tryptophan => L-Formylkynurenine. L-Tryptophan + Oxygen <=> L-Formylkynurenine (R00678, EC 1.13.11.11). Catalysed by tryptophan 2,3-dioxygenase: HA039_15635.
(2) L-Formylkynurenine => L-Kynurenine. Reaction R01959. No gene is listed for this step.
(3) L-Kynurenine => 3-Hydroxy-L-kynurenine. Reaction R01960. No gene is listed for this step.
(4) 3-Hydroxy-L-kynurenine => 3-Hydroxyanthranilate. 3-Hydroxy-L-kynurenine + H2O <=> 3-Hydroxyanthranilate + L-Alanine (R02668, EC 3.7.1.3). Catalysed by kynureninase: kynU (HA039_15630).
(5) 3-Hydroxyanthranilate => 2-Amino-3-carboxymuconate semialdehyde. Reaction R02665. No gene is listed for this step.
(6) 2-Amino-3-carboxymuconate semialdehyde => Quinolinate. Quinolinate + H2O <=> 2-Amino-3-carboxymuconate semialdehyde (R04293). Non-enzymatic.
(7) Quinolinate => Nicotinate D-ribonucleotide. Reaction R03348 (HA039_14655), as in step 3 of reaction sequence 7.
(8) Nicotinate D-ribonucleotide => Deamino-NAD+. Reaction R03005 (HA039_23590), as in step 4 of reaction sequence 7.
(9) Deamino-NAD+ => NAD+. Reaction R00257 (HA039_24865), as in step 5 of reaction sequence 7.

[Reaction sequence 17 (genes listed for only part of it)]
(1) L-Valine <=> 3-Methyl-2-oxobutanoic acid. L-Valine + 2-Oxoglutarate <=> 3-Methyl-2-oxobutanoic acid + L-Glutamate (R01214, EC 2.6.1.42). Catalysed by branched-chain amino acid aminotransferase: HA039_09405, HA039_28540.
(2) 3-Methyl-2-oxobutanoic acid => 2-Dehydropantoate. 5,10-Methylenetetrahydrofolate + 3-Methyl-2-oxobutanoic acid + H2O <=> Tetrahydrofolate + 2-Dehydropantoate (R01226, EC 2.1.2.11). Catalysed by 3-methyl-2-oxobutanoate hydroxymethyltransferase: panB (HA039_24840).
(3) 2-Dehydropantoate => (R)-Pantoate. (R)-Pantoate + NADP+ <=> 2-Dehydropantoate + NADPH + H+ (R02472, EC 1.1.1.169). Catalysed by 2-dehydropantoate 2-reductase: HA039_02185, HA039_02245, HA039_05050, HA039_05915, HA039_06660, HA039_30385.
(4) New starting compound: L-Aspartate => beta-Alanine. Reaction R00489. No gene is listed for this step.
(5) (R)-Pantoate + beta-Alanine => Pantothenate. ATP + (R)-Pantoate + beta-Alanine <=> AMP + Diphosphate + Pantothenate (R02473, EC 6.3.2.1). Catalysed by pantoate--beta-alanine ligase: HA039_14665.

[Reaction sequence 18 (genes listed for only part of it)]
(1) GTP => (8S)-3',8-Cyclo-7,8-dihydroguanosine 5'-triphosphate. GTP + S-Adenosyl-L-methionine + Reduced acceptor <=> (8S)-3',8-Cyclo-7,8-dihydroguanosine 5'-triphosphate + 5'-Deoxyadenosine + L-Methionine + Acceptor (R09394, EC 4.1.99.22). Catalysed by GTP 3',8-cyclase: moaA (HA039_26850).
(2) (8S)-3',8-Cyclo-7,8-dihydroguanosine 5'-triphosphate => Precursor Z. (8S)-3',8-Cyclo-7,8-dihydroguanosine 5'-triphosphate + H2O <=> Precursor Z + Diphosphate (R11372, EC 4.6.1.17). Catalysed by cyclic pyranopterin monophosphate synthase: moaC (HA039_20240).
(3) Precursor Z => Molybdopterin. Precursor Z + 2 Thiocarboxy-[sulfur-carrier protein] <=> Molybdopterin + 2 Sulfur-carrier protein (R09395, EC 2.8.1.12). Catalysed by molybdopterin synthase catalytic subunit: HA039_11015.
(4) Molybdopterin => Adenylated molybdopterin. Reaction R09726. No gene is listed for this step.
(5) Adenylated molybdopterin => Molybdoenzyme molybdenum cofactor. Adenylated molybdopterin + Molybdate <=> Molybdoenzyme molybdenum cofactor + AMP + H2O (R09735, EC 2.10.1.1). Catalysed by molybdopterin molybdotransferase: HA039_16775, HA039_20235.

[Reaction sequence 19 (genes listed for only part of it)]
(1) Tetrahydrofolate => 5,10-Methylenetetrahydrofolate. 5,10-Methylenetetrahydrofolate + Glycine + H2O <=> Tetrahydrofolate + L-Serine (R00945, EC 2.1.2.1). Catalysed by glycine hydroxymethyltransferase: HA039_09680, HA039_10440, HA039_12680.
(2) 5,10-Methylenetetrahydrofolate <=> 5,10-Methenyltetrahydrofolate. 5,10-Methylenetetrahydrofolate + NADP+ <=> 5,10-Methenyltetrahydrofolate + NADPH (R01220, EC 1.5.1.5). Catalysed by methylenetetrahydrofolate dehydrogenase (NADP+) / methenyltetrahydrofolate cyclohydrolase: HA039_12755.
(3) 5,10-Methenyltetrahydrofolate <=> 10-Formyltetrahydrofolate. 5,10-Methenyltetrahydrofolate + H2O <=> 10-Formyltetrahydrofolate + H+ (R01655, EC 3.5.4.9). Catalysed by methylenetetrahydrofolate dehydrogenase (NADP+) / methenyltetrahydrofolate cyclohydrolase: HA039_12755.
(4) 10-Formyltetrahydrofolate => Tetrahydrofolate. Reaction R00943. No gene is listed for this step.

[Further reactions]
- Cobalt-sirohydrochlorin => Cobalt-factor III. Cobalt-sirohydrochlorin + S-Adenosyl-L-methionine <=> Cobalt-factor III + S-Adenosyl-L-homocysteine (R05808, EC 2.1.1.151). Catalysed by precorrin-2 C20-methyltransferase / precorrin-3B C17-methyltransferase: HA039_14200.
- Cobalt-precorrin 6 => Cobalt-dihydro-precorrin 6. Cobalt-precorrin 6 + NADH + H+ <=> Cobalt-dihydro-precorrin 6 + NAD+ (R05812, EC 1.3.1.106). Catalysed by precorrin-6A/cobalt-precorrin-6A reductase: HA039_14205.
- Cobalt-dihydro-precorrin 6 => Cobalt-precorrin 7. Cobalt-dihydro-precorrin 6 + S-Adenosyl-L-methionine <=> Cobalt-precorrin 7 + S-Adenosyl-L-homocysteine + CO2 (R07774, EC 2.1.1.196). Catalysed by precorrin-6B C5,15-methyltransferase / cobalt-precorrin-6B C5,C15-methyltransferase: cbiE.
- Cobalt-precorrin 7 => Cobalt-precorrin 8. Cobalt-precorrin 7 + S-Adenosyl-L-methionine <=> Cobalt-precorrin 8 + S-Adenosyl-L-homocysteine (R07775, EC 2.1.1.289). Catalysed by precorrin-6B C5,15-methyltransferase / cobalt-precorrin-6B C5,C15-methyltransferase: cbiE.
- Cobalt-precorrin 8 <=> Cobyrinate (R05814, EC 5.4.99.60). Catalysed by precorrin-8X/cobalt-precorrin-8 methylmutase: HA039_14195.
- Cobyrinate => Cob(II)yrinate a,c diamide. Cobyrinate + 2 L-Glutamine + 2 ATP + 2 H2O <=> Cob(II)yrinate a,c diamide + 2 L-Glutamate + 2 ADP + 2 Orthophosphate (R05815, EC 6.3.5.11). Catalysed by cobyrinic acid a,c-diamide synthase: HA039_26675.
- Malonyl-[acp] methyl ester => 3-Ketoglutaryl-[acp] methyl ester. Malonyl-[acp] methyl ester + Malonyl-[acyl-carrier protein] <=> 3-Ketoglutaryl-[acp] methyl ester + CO2 + Acyl-carrier protein (R10115, EC 2.3.1.179). Catalysed by 3-oxoacyl-[acyl-carrier-protein] synthase II: HA039_01190, HA039_06120, HA039_14020, HA039_14510, HA039_20575, fabF (HA039_24275).
- 3-Ketoglutaryl-[acp] methyl ester => 3-Hydroxyglutaryl-[acp] methyl ester. 3-Ketoglutaryl-[acp] methyl ester + NADPH + H+ <=> 3-Hydroxyglutaryl-[acp] methyl ester + NADP+ (R10116, EC 1.1.1.100). Catalysed by 3-oxoacyl-[acyl-carrier protein] reductase: HA039_01205, fabG (HA039_13995), fabG (HA039_20585), HA039_26515, HA039_26805, fabG (HA039_26880), fabG (HA039_29530), HA039_29760.
- Glutaryl-[acp] methyl ester => 3-Ketopimeloyl-[acp] methyl ester. Glutaryl-[acp] methyl ester + Malonyl-[acyl-carrier protein] <=> 3-Ketopimeloyl-[acp] methyl ester + CO2 + Acyl-carrier protein (R10119, EC 2.3.1.179). Catalysed by 3-oxoacyl-[acyl-carrier-protein] synthase II: HA039_01190, HA039_06120, HA039_14020, HA039_14510, HA039_20575, fabF.
- 3-Ketopimeloyl-[acp] methyl ester => 3-Hydroxypimeloyl-[acp] methyl ester. 3-Ketopimeloyl-[acp] methyl ester + NADPH + H+ <=> 3-Hydroxypimeloyl-[acp] methyl ester + NADP+ (R10120, EC 1.1.1.100). Catalysed by 3-oxoacyl-[acyl-carrier protein] reductase: HA039_01205, fabG, HA039_26515, HA039_26805, HA039_29760.
- Demethylmenaquinol => Menaquinol. Demethylmenaquinol + S-Adenosyl-L-methionine <=> Menaquinol + S-Adenosyl-L-homocysteine (R09736, EC 2.1.1.163). Catalysed by demethylmenaquinone methyltransferase / 2-methoxy-6-polyprenyl-1,4-benzoquinol methylase: HA039_13940.
- 4-Hydroxybenzoate + all-trans-Polyprenyl diphosphate => 4-Hydroxy-3-polyprenylbenzoate. all-trans-Polyprenyl diphosphate + 4-Hydroxybenzoate <=> 4-Hydroxy-3-polyprenylbenzoate + Diphosphate (R05000, EC 2.5.1.39). Catalysed by 4-hydroxybenzoate polyprenyltransferase: HA039_14070.
- 4-Hydroxy-3-polyprenylbenzoate => 2-Polyprenylphenol. 2-Polyprenylphenol + CO2 <=> 4-Hydroxy-3-polyprenylbenzoate (R04985, EC 4.1.1.98). Catalysed by 4-hydroxy-3-polyprenylbenzoate decarboxylase: HA039_14075; flavin prenyltransferase: HA039_14060.
- 2-Methoxy-6-all-trans-polyprenyl-1,4-benzoquinol => 5-Methoxy-2-methyl-3-(all-trans-polyprenyl)benzene-1,4-diol. S-Adenosyl-L-methionine + 2-Methoxy-6-all-trans-polyprenyl-1,4-benzoquinol <=> S-Adenosyl-L-homocysteine + 5-Methoxy-2-methyl-3-(all-trans-polyprenyl)benzene-1,4-diol (R09737, EC 2.1.1.201). Catalysed by demethylmenaquinone methyltransferase / 2-methoxy-6-polyprenyl-1,4-benzoquinol methylase: HA039_13940.
- D-Fructose 6-phosphate => D-Mannose 6-phosphate. D-Mannose 6-phosphate <=> D-Fructose 6-phosphate (R00772, EC 5.3.1.8). Catalysed by mannose-6-phosphate isomerase: manA (HA039_21615).
- D-Mannose 1-phosphate => GDP-mannose. GTP + D-Mannose 1-phosphate <=> Diphosphate + GDP-mannose (R00885, EC 2.7.7.13). Catalysed by mannose-1-phosphate guanylyltransferase: HA039_21500.
- 7,8-Dihydroneopterin => 6-(Hydroxymethyl)-7,8-dihydropterin. 7,8-Dihydroneopterin <=> Glycolaldehyde + 6-(Hydroxymethyl)-7,8-dihydropterin (R03504, EC 4.1.2.25). Catalysed by 7,8-dihydroneopterin aldolase/epimerase/oxygenase: folB (HA039_14735).
- 6-(Hydroxymethyl)-7,8-dihydropterin => Dihydropteroate. 6-(Hydroxymethyl)-7,8-dihydropterin + 4-Aminobenzoate <=> Dihydropteroate + H2O (R03066, EC 2.5.1.15). Catalysed by dihydropteroate synthase: folP (HA039_11340), folP (HA039_14725).
- 6-Hydroxymethyl-7,8-dihydropterin diphosphate => Dihydropteroate. 6-Hydroxymethyl-7,8-dihydropterin diphosphate + 4-Aminobenzoate <=> Diphosphate + Dihydropteroate (R03067, EC 2.5.1.15). Catalysed by dihydropteroate synthase: folP.
- Dihydropteroate => Dihydrofolate. ATP + Dihydropteroate + L-Glutamate <=> ADP + Orthophosphate + Dihydrofolate (R02237, EC 6.3.2.12, 6.3.2.17). Catalysed by dihydrofolate synthase / folylpolyglutamate synthase: HA039_23395.
- D-Glucose 1-phosphate => UDP-glucose. UTP + D-Glucose 1-phosphate <=> Diphosphate + UDP-glucose (R00289, EC 2.7.7.9). Catalysed by UTP--glucose-1-phosphate uridylyltransferase: galU (HA039_20230).
- UDP-glucose => UDP-glucuronate. UDP-glucose + H2O + 2 NAD+ <=> UDP-glucuronate + 2 NADH + 2 H+ (R00286, EC 1.1.1.22). Catalysed by UDPglucose 6-dehydrogenase: HA039_21430.
- 2-Oxo-3-hydroxy-4-phosphobutanoate <=> O-Phospho-4-hydroxy-L-threonine. O-Phospho-4-hydroxy-L-threonine + 2-Oxoglutarate <=> 2-Oxo-3-hydroxy-4-phosphobutanoate + L-Glutamate (R05085, EC 2.6.1.52). Catalysed by phosphoserine aminotransferase: serC (HA039_19700).
- Pyridoxine phosphate => Pyridoxal phosphate. Pyridoxine phosphate + Oxygen <=> Hydrogen peroxide + Pyridoxal phosphate (R00278, EC 1.4.3.5). Catalysed by pyridoxamine 5'-phosphate oxidase: pdxH (HA039_19780), HA039_19925, HA039_23030.
- Thiamin monophosphate => Thiamine. Thiamin monophosphate + H2O <=> Thiamine + Orthophosphate (R02135, EC 3.1.3.1). Catalysed by alkaline phosphatase: HA039_14180.
- (2S)-2-Phospholactate => (2S)-Lactyl-2-diphospho-5'-guanosine. (2S)-2-Phospholactate + GTP <=> (2S)-Lactyl-2-diphospho-5'-guanosine + Diphosphate (R09397, EC 2.7.7.68). Catalysed by 2-phospho-L-lactate/phosphoenolpyruvate guanylyltransferase: cofC (HA039_09235).
- (2S)-Lactyl-2-diphospho-5'-guanosine + 7,8-Didemethyl-8-hydroxy-5-deazariboflavin => Coenzyme F420-0. 7,8-Didemethyl-8-hydroxy-5-deazariboflavin + (2S)-Lactyl-2-diphospho-5'-guanosine <=> Coenzyme F420-0 + GMP (R09398, EC 2.7.8.28). Catalysed by LPPG:FO 2-phospho-L-lactate transferase: HA039_21545.
- D-Glyceraldehyde 3-phosphate => (5-Formylfuran-3-yl)methyl phosphate. (5-Formylfuran-3-yl)methyl phosphate + Orthophosphate + 2 H2O <=> 2 D-Glyceraldehyde 3-phosphate (R10935, EC 4.2.3.153). Catalysed by (5-formylfuran-3-yl)methyl phosphate synthase: HA039_33340.
- (2R)-O-Phospho-3-sulfolactate => (2R)-3-Sulfolactate. (2R)-O-Phospho-3-sulfolactate + H2O <=> (2R)-3-Sulfolactate + Orthophosphate (R05789, EC 3.1.3.71). Catalysed by 2-phosphosulfolactate phosphatase: HA039_28335.
- 3-Aminopropanal => beta-Alanine. 3-Aminopropanal + NAD+ + H2O <=> beta-Alanine + NADH + H+ (R00904, EC 1.2.1.3). Catalysed by aldehyde dehydrogenase (NAD+): HA039_12305, HA039_14820, HA039_27515.
- 8-Amino-7-(carboxyamino)nonanoate => Dethiobiotin. 8-Amino-7-(carboxyamino)nonanoate + ATP <=> Dethiobiotin + ADP + Orthophosphate (R12934, EC 6.3.3.3). Catalysed by dethiobiotin synthetase: bioD.
- L-Glutamate => gamma-L-Glutamyl-L-cysteine. ATP + L-Glutamate + L-Cysteine <=> ADP + Orthophosphate + gamma-L-Glutamyl-L-cysteine (R00894, EC 6.3.2.2). Catalysed by glutamate---cysteine ligase: egtA (HA039_02850).
- D-Ribose 5-phosphate + D-Glyceraldehyde 3-phosphate + L-Glutamine => Pyridoxal phosphate. D-Ribose 5-phosphate + D-Glyceraldehyde 3-phosphate + L-Glutamine <=> Pyridoxal phosphate + L-Glutamate + 3 H2O + Orthophosphate (R10089, EC 4.3.3.6). Catalysed by pyridoxal 5'-phosphate synthase pdxS subunit: pdxS (HA039_28650); pyridoxal 5'-phosphate synthase pdxT subunit: pdxT (HA039_28655).
- 7,8-Dihydroneopterin 3'-triphosphate => 7,8-Dihydroneopterin. 7,8-Dihydroneopterin 3'-triphosphate + 3 H2O <=> 7,8-Dihydroneopterin + 3 Orthophosphate (R04620, EC 3.1.3.1). Catalysed by alkaline phosphatase: HA039_14180; alkaline phosphatase D: HA039_00425, HA039_03280, HA039_24720, HA039_29810.
- Chorismate => 4-Amino-4-deoxychorismate. Chorismate + L-Glutamine <=> 4-Amino-4-deoxychorismate + L-Glutamate (R01716, EC 2.6.1.85). Catalysed by para-aminobenzoate synthetase component II: HA039_16910; para-aminobenzoate synthetase component I: HA039_28535.
- Phylloquinone => Phylloquinol. Phylloquinone + NADH + H+ <=> Phylloquinol + NAD+ (R03816, EC 1.6.5.2). Catalysed by NAD(P)H dehydrogenase (quinone): HA039_02235, wrbA (HA039_06555); NAD(P)H dehydrogenase (quinone): HA039_13740.
- Heme => Heme O. Heme + H2O + trans,trans-Farnesyl diphosphate <=> Heme O + Diphosphate (R07411, EC 2.5.1.141). Catalysed by heme o synthase: HA039_26405.
- Heme O => Heme A. Heme O + H2O + 2 Acceptor <=> Heme A + 2 Reduced acceptor (R07412, EC 1.17.99.9). Catalysed by heme a synthase: HA039_26420.
- GTP => 7,8-Dihydroneopterin 3'-triphosphate. GTP + H2O <=> 7,8-Dihydroneopterin 3'-triphosphate + Formate (R00424, EC 3.5.4.16). Catalysed by GTP cyclohydrolase IA: folE (HA039_14750).
- 4-Methyl-5-(2-phosphooxyethyl)thiazole + 4-Amino-5-hydroxymethyl-2-methylpyrimidine diphosphate => Thiamin monophosphate. 4-Amino-5-hydroxymethyl-2-methylpyrimidine diphosphate + 4-Methyl-5-(2-phosphooxyethyl)thiazole <=> Diphosphate + Thiamin monophosphate (R03223, EC 2.5.1.3). Catalysed by thiamine-phosphate pyrophosphorylase: HA039_25545.
- Menaquinone => Menaquinol. Menaquinone + H+ + NADH <=> Menaquinol + NAD+ (R02964, EC 1.6.5.2). Catalysed by NAD(P)H dehydrogenase (quinone): HA039_02235, wrbA; NAD(P)H dehydrogenase (quinone): HA039_13740.
- NAD+ => NADP+. ATP + NAD+ <=> ADP + NADP+ (R00104, EC 2.7.1.23). Catalysed by NAD+ kinase: HA039_27055, HA039_32435.
- Tetrahydrofolate <=> THF-L-glutamate. ATP + Tetrahydrofolate + L-Glutamate <=> ADP + Orthophosphate + THF-L-glutamate (R00942, EC 6.3.2.17). Catalysed by dihydrofolate synthase / folylpolyglutamate synthase: HA039_23395.
- 4-Amino-5-hydroxymethyl-2-methylpyrimidine => 4-Amino-2-methyl-5-(phosphooxymethyl)pyrimidine. ATP + 4-Amino-5-hydroxymethyl-2-methylpyrimidine <=> ADP + 4-Amino-2-methyl-5-(phosphooxymethyl)pyrimidine (R03471, EC 2.7.1.49). Catalysed by hydroxymethylpyrimidine/phosphomethylpyrimidine kinase: thiD.
- Enzyme N6-(dihydrolipoyl)lysine <=> Enzyme N6-(lipoyl)lysine. Enzyme N6-(dihydrolipoyl)lysine + NAD+ <=> Enzyme N6-(lipoyl)lysine + NADH + H+ (R07618, EC 1.8.1.4). Catalysed by dihydrolipoyl dehydrogenase: lpdA (HA039_25210), lpdA (HA039_30060).
- L-Methionine => S-Adenosyl-L-methionine. Orthophosphate + Diphosphate + S-Adenosyl-L-methionine <=> ATP + L-Methionine + H2O (R00177, EC 2.5.1.6). Catalysed by S-adenosylmethionine synthetase: HA039_28880.
- Nicotinamide => Nicotinate. Nicotinamide + H2O <=> Nicotinate + Ammonia (R01268, EC 3.5.1.19). Catalysed by nicotinamidase/pyrazinamidase: HA039_22090.
- Nicotinate => Nicotinate D-ribonucleotide. Nicotinate D-ribonucleotide + Diphosphate + ADP + Orthophosphate <=> Nicotinate + 5-Phospho-alpha-D-ribose 1-diphosphate + ATP + H2O + H+ (R01724, EC 6.3.4.21). Catalysed by nicotinate phosphoribosyltransferase: HA039_22100.
- Cob(I)alamin => Cobamide coenzyme. ATP + Cob(I)alamin <=> Triphosphate + Cobamide coenzyme (R01492, EC 2.5.1.17). Catalysed by cob(I)alamin adenosyltransferase: HA039_10360; cob(I)alamin adenosyltransferase: cobO.
- 3-(4-Hydroxyphenyl)pyruvate => Homogentisate. 3-(4-Hydroxyphenyl)pyruvate + Oxygen <=> Homogentisate + CO2 (R02521, EC 1.13.11.27). Catalysed by 4-hydroxyphenylpyruvate dioxygenase: hppD (HA039_22045).
- L-Cysteine => [Enzyme]-S-sulfanylcysteine. [Enzyme]-cysteine + L-Cysteine <=> [Enzyme]-S-sulfanylcysteine + L-Alanine (R07460, EC 2.8.1.7). Catalysed by cysteine desulfurase: HA039_09620, HA039_25315.
- Octanoic acid => [Lipoyl-carrier protein E2]-N6-octanoyl-L-lysine. ATP + Octanoic acid + Lipoyl-carrier protein E2 <=> [Lipoyl-carrier protein E2]-N6-octanoyl-L-lysine + AMP + Diphosphate (R12429, EC 6.3.1.20). Catalysed by lipoate---protein ligase: HA039_05575.
- THF-polyglutamate <=> THF-polyglutamate. ATP + THF-polyglutamate(n) + L-Glutamate <=> ADP + Orthophosphate + THF-polyglutamate(n+1) (R04241, EC 6.3.2.17). Catalysed by dihydrofolate synthase / folylpolyglutamate synthase: HA039_23395.

[Other genes on the map]
- folK (HA039_14740): 2-amino-4-hydroxy-6-hydroxymethyldihydropteridine diphosphokinase [K00950; EC 2.7.6.3]

The pathway described above: Biosynthesis of cofactors - Streptomyces liangshanensis
KEGG pathway slia01240

[Modules complete in this genome]
- Riboflavin biosynthesis, plants and bacteria, GTP => riboflavin/FMN/FAD (M00125)
- Adenine ribonucleotide biosynthesis, IMP => ADP,ATP (M00049)
- Pyrimidine ribonucleotide biosynthesis, UMP => UDP/UTP,CDP/CTP (M00052)
- NAD biosynthesis, aspartate => quinolinate => NAD (M00115)
- Coenzyme A biosynthesis, pantothenate => CoA (M00120)
- Heme biosynthesis, plants and bacteria, glutamate => heme (M00121)
- Biotin biosynthesis, pimeloyl-ACP/CoA => biotin (M00123)
- Siroheme biosynthesis, glutamyl-tRNA => siroheme (M00846)
- Lipoic acid biosynthesis, plants and bacteria, octanoyl-ACP => dihydrolipoyl-E2/H (M00881)
- Heme biosynthesis, bacteria, glutamyl-tRNA => coproporphyrin III => heme (M00926)
- Pyridoxal phosphate biosynthesis, R5P + glyceraldehyde-3P + glutamine => pyridoxal-P (M00916)
- Menaquinone biosynthesis, futalosine pathway (M00930)
